Nitrogen metabolism in an organism or community that the file does not name
Subsystem of Model Exported from COBRA Toolbox (emilpaulitz/PCM), a genome-scale metabolic model of an organism or community that the file does not name. It holds 8 reactions and 4 genes.

- alpha-Ketoglutarate, 2-Oxoglutarate + Glutamine + 2 H+, proton + 2 Reduced ferredoxin => 2 Glutamate + 2 Oxidized ferredoxin in the chloroplast. L-glutamate:ferredoxin oxidoreductase (transaminating) (EC 1.4.7.1), encoded by lcl_JAAGAX010000006.1_prot_KAF2312136.1_1760.
- H2O, water + NAD+ + Glutamate <=> NADH + Ammonia + alpha-Ketoglutarate, 2-Oxoglutarate + H+, proton in the chloroplast. L-glutamate:NAD+ oxidoreductase (deaminating) (EC 1.4.1.14, 1.4.1.2, 1.4.1.3), encoded by lcl_JAAGAX010000006.1_prot_KAF2312136.1_1760. Imported from aragem model, gpr from Uniprot
- NADH + alpha-Ketoglutarate, 2-Oxoglutarate + Glutamine + H+, proton => NAD+ + 2 Glutamate in the chloroplast. L-glutamate:NAD+ oxidoreductase (transaminating) (EC 1.4.1.14), encoded by lcl_JAAGAX010000006.1_prot_KAF2312136.1_1760.
- NADPH + alpha-Ketoglutarate, 2-Oxoglutarate + Glutamine + H+, proton => NADP+ + 2 Glutamate in the chloroplast. L-glutamate:NADP+ oxidoreductase (transaminating) (EC 1.4.1.13), encoded by lcl_JAAGAX010000006.1_prot_KAF2312136.1_1760.
- Adenosine 5-triphosphate + Carbamate <=> Adenosine 5-diphosphate + H+, proton + Carbamoyl phosphate in the chloroplast. ATP:carbamate phosphotransferase (EC 6.3.5.5), encoded by lcl_JAAGAX010000010.1_prot_KAF2300535.1_193 or lcl_JAAGAX010000018.1_prot_KAF2284358.1_1852.
- H+, proton + Bicarbonate <=> H2O, water + CO2, carbon dioxide in the chloroplast. carbonate hydro-lyase (carbon-dioxide-forming) (EC 4.2.1.1), no gene assigned.
- H2O, water + 2 Adenosine 5-triphosphate + CO2, carbon dioxide + Ammonia => 2 Adenosine 5-diphosphate + Orthophosphate + 3 H+, proton + Carbamoyl phosphate in the chloroplast. carbon-dioxide:ammonia ligase (ADP-forming,carbamate-phosphorylating) (EC 6.3.4.16), encoded by lcl_JAAGAX010000010.1_prot_KAF2300535.1_193. Imported from aragem model, gpr from Uniprot
- H+, proton + Bicarbonate + Cyanate => CO2, carbon dioxide + Carbamate in the chloroplast. carbamate hydro-lyase; (EC 4.2.1.104), encoded by Potri.010G068200. Evidence and GPR from Uniprot or BRENDA

Genes: lcl_JAAGAX010000006.1_prot_KAF2312136.1_1760, lcl_JAAGAX010000010.1_prot_KAF2300535.1_193, lcl_JAAGAX010000018.1_prot_KAF2284358.1_1852, Potri.010G068200